A KEGG organism pathway
Organism: Chlamydia psittaci MN (Prokaryotes > Bacteria > Chlamydiota > Chlamydia)
Projected from a reference pathway through KEGG orthologs, so not all of it need apply to this organism.

Reactions:
Acetyl-CoA => Malonyl-CoA. ATP + Acetyl-CoA + HCO3- <=> ADP + Orthophosphate + Malonyl-CoA (R00742, EC 6.4.1.2). Catalysed by acetyl-CoA carboxylase, biotin carboxylase subunit: accC (B599_0599); acetyl-CoA carboxylase carboxyl transferase subunit alpha: accA (B599_0413); acetyl-CoA carboxylase carboxyl transferase subunit beta: accD (B599_0374); acetyl-CoA carboxylase biotin carboxyl carrier protein: accB (B599_0598).
Succinate <=> Fumarate. Quinone + Succinate <=> Hydroquinone + Fumarate (R02164, EC 1.3.5.1). Catalysed by succinate dehydrogenase flavoprotein subunit: sdhA (B599_1036); succinate dehydrogenase iron-sulfur subunit: B599_1035; succinate dehydrogenase cytochrome b subunit: B599_1037.
Fumarate <=> (S)-Malate. (S)-Malate <=> Fumarate + H2O (R01082, EC 4.2.1.2). Catalysed by fumarate hydratase, class II: fumC (B599_0801).
Oxaloacetate => (S)-Malate. (S)-Malate + NAD+ <=> Oxaloacetate + NADH + H+ (R00342, EC 1.1.1.37). Catalysed by malate dehydrogenase: mdh (B599_0786).
Succinate => Succinyl-CoA. ATP + Succinate + CoA <=> ADP + Orthophosphate + Succinyl-CoA (R00405, EC 6.2.1.5). Catalysed by succinyl-CoA synthetase alpha subunit: sucD (B599_0838); succinyl-CoA synthetase beta subunit: sucC (B599_0839).
10-Formyltetrahydrofolate => 5,10-Methenyltetrahydrofolate. 5,10-Methenyltetrahydrofolate + H2O <=> 10-Formyltetrahydrofolate + H+ (R01655, EC 3.5.4.9). Catalysed by methylenetetrahydrofolate dehydrogenase (NADP+) / methenyltetrahydrofolate cyclohydrolase: B599_0487.
5,10-Methenyltetrahydrofolate => 5,10-Methylenetetrahydrofolate. 5,10-Methylenetetrahydrofolate + NADP+ <=> 5,10-Methenyltetrahydrofolate + NADPH (R01220, EC 1.5.1.5). Catalysed by methylenetetrahydrofolate dehydrogenase (NADP+) / methenyltetrahydrofolate cyclohydrolase: B599_0487.

Name of this pathway: Carbon fixation pathways in prokaryotes - Chlamydia psittaci MN
KEGG pathway cpsi00720
Class: Metabolism > Energy metabolism

Carbon fixation is an important pathway for autotrophs living in various environments. Plants and cyanobacteria fix CO2 as organic compounds using solar energy mainly by the reductive pentose phosphate cycle (also called Calvin cycle, Calvin-Benson cycle, or Calvin-Benson-Bassham cycle). There are, at least, five additional carbon fixation pathways known to exist in autotrophic bacteria and archaea, which differ in reducing compounds, energy source, and oxygen sensitivity of enzymes. (i) The reductive citric acid cycle (Arnon-Buchanan cycle) is found in microaerophiles and anaerobes, such as green sulfur bacteria. In one complete turn of this cycle, four molecules of CO2 are fixed by the enzymes that are sensitive to oxygen, resulting in the production of one molecule of oxaloacetate, which is itself an intermediate of the cycle. (ii) The reductive acetyl-CoA pathway (Wood-Ljungdahl pathway) is found in strictly anaerobic bacteria and archaea (Proteobacteria, Planctomycetes, Spirochaetes, and Euryarchaeota), some of which are methane-forming. A bifunctional enzyme, carbon monoxide dehydrogenase/acetyl-CoA synthase, catalyzes the reactions from CO2 to CO and from CO2 to a methyl group, and then to generate acetyl-CoA. (iii) The 3-hydroxypropionate bicycle is found in some green non-sulphur bacteria of the family Chloroflexaceae. In one complete turn of this bicycle, three molecules of bicarbonate are converted into one molecule of pyruvate. In addition, this bicycle provides the secondary benefit of useful intermediates for biosynthesis: acetyl-CoA, glyoxylate, and succinyl-CoA. (iv) The hydroxypropionate-hydroxybutyrate cycle is found in aerobic Crenarchaeota, Acidianus, Metallosphaera, and Sulfolobales. Some of the intermediates and the carboxylation reactions are the same as in the 3-hydroxypropionate bicycle. One complete turn of this cycle generates two molecules of acetyl-CoA, one of which is reutilized in the the cycle and the other is removed for cell material biosynthesis. (v) The dicarboxylate-hydroxybutyrate cycle was named after its intermediates: succinate (a kind of dicarboxylate) and hydroxybutyrate. This cycle has been found only in Ignicoccus hospitals, a strictly anaerobic hyperthermophilic archaea. Recent genome study suggests that this cycle may exist in Desulfurococcales (to which Ignicoccus belongs) and Thermoproteales (a taxon close to the origin of archaea). The first half of the cycle, from acetyl-CoA to succinate-CoA, corresponds to the reductive citric acid cycle and the latter half of the cycle, from succinate-CoA to two molecules of acetyl-CoA, corresponds to the hydroxypropionate-hydroxybutyrate cycle.
